Cysteine Metabolism in an organism or community that the file does not name
Subsystem of SRR9275259.asm1 (Gibbons-Lab/2021_microbiome_course_data), a genome-scale metabolic model of an organism or community that the file does not name. It holds 13 reactions and 12 genes.
The model file names no subsystems; reactions are grouped by the subsystem or pathway that their identifiers have in BiGG, VMH, KEGG or MetaCyc, so a group may be only a fragment of its pathway.

- 3-Sulfino-L-alanine + 2-Oxoglutarate + H+ <-> 3-Sulfinopyruvate + L-Glutamate in the cytosol. 3-sulfino-alanine transaminase (irreversible) (EC 2.6.1.1), encoded by k141_1464_61 or k141_598_69.
- Cys Gly + H2O -> L-Cysteine + Glycine in the cytosol. Alanyl aminopeptidase (cys-gly) (EC 3.4.11.1, 3.4.11.2, 3.4.11.23, 3.4.13.-, 3.4.13.18), encoded by k141_1464_187 or k141_1464_217 or k141_1464_55 or k141_1527_29.
- L-Cysteine + H2O -> Hydrogen sulfide + Ammonium + Pyruvate in the cytosol. Cysteine Desulfhydrase (EC 4.4.1.1, 4.4.1.28, 4.4.1.8), encoded by k141_1527_21 or k141_947_38 or k141_97_99.
- O-Acetyl-L-serine + Hydrogen sulfide -> Acetate + L-Cysteine + H+ in the cytosol. Cysteine synthase (EC 2.5.1.47, 2.5.1.65), encoded by k141_947_27 or k141_97_100.
- L-Cysteine <-> L-Alanine + Sulfur in the cytosol. Cysteine desulfurase, encoded by k141_1464_217.
- 2-Oxoglutarate + L-Cysteine -> L-Glutamate + Mercaptopyruvate in the cytosol. Cysteine transaminase (EC 2.6.1.1, 2.6.1.3), encoded by k141_1464_61 or k141_598_69.
- O-Acetyl-L-serine + Hydrogen sulfide -> Acetate + L-Cysteine + H+ in the cytosol. Cysteine synthase (EC 2.5.1.47, 2.5.1.65), encoded by k141_97_100.
- 3-Sulfino-L-alanine + 2-Oxoglutarate + H+ -> 3-Sulfinopyruvate + L-Glutamate in the cytosol. ASPA2, encoded by k141_598_69.
- 3'-Phosphoadenylyl sulfate + Reduced thioredoxin -> 2 H+ + Adenosine 3',5'-bisphosphate + Sulfite + Oxidized thioredoxin in the cytosol. Phosphoadenylyl-sulfate reductase (thioredoxin) (EC 1.8.4.8), encoded by k141_1464_7.
- Acetyl-CoA + L-Serine <-> O-Acetyl-L-serine + CoA in the cytosol. Serine O-acetyltransferase (EC 2.3.1.30), no gene assigned.
- O-Acetyl-L-serine + Reduced thioredoxin + Thiosulfate -> Acetate + L-Cysteine + H+ + Sulfite + Oxidized thioredoxin in the cytosol. Cysteine synthase  Thiosulfate (EC 2.5.1.47, 2.5.1.49, 4.2.99.8), encoded by k141_947_27 or k141_97_100.
- O-Acetyl-L-serine + Thiosulfate -> Acetate + S-Sulfo-L-cysteine in the cytosol. O-acetyl-L-serine sulfhydrylase (EC 2.5.1.47), encoded by k141_1527_21 or k141_97_100.
- 2 Reduced glutathione + S-Sulfo-L-cysteine -> L-Cysteine + Oxidized glutathione + H+ + Sulfite in the cytosol. S-sulfo-L-cysteine sulfite lyase, no gene assigned.